Glycine and Serine Metabolism in an organism or community that the file does not name
Subsystem of 946 (emmaatlls/git_repository_emma), a genome-scale metabolic model of an organism or community that the file does not name. It holds 13 reactions and 24 genes.
The model file names no subsystems; reactions are grouped by the subsystem or pathway that their identifiers have in BiGG, VMH, KEGG or MetaCyc, so a group may be only a fragment of its pathway.

1. Alanine glyoxylate aminotransferase  irreversible (AGTi), EC 2.6.1.44
   L-Alanine + Glyoxylate <-> Glycine + Pyruvate  (cytosol)
   Genes: DJGOON_04607

2. Glycine hydroxymethyltransferase, reversible (GHMT2r), EC 2.1.2.1
   L-Serine + 5,6,7,8-Tetrahydrofolate <-> Glycine + H2O + 5,10-Methylenetetrahydrofolate  (cytosol)
   Genes: DJGOON_02562 or DJGOON_02627 or DJGOON_04801

3. Glycine C-acetyltransferase (GLYAT), EC 2.3.1.29, 2.3.1.37
   Acetyl-CoA + Glycine <-> L-2-Amino-3-oxobutanoate + CoA  (cytosol)
   Genes: DJGOON_03932

4. D-serine dehydrogenase (DSERDHr)
   NADP+ + D-Serine <-> 2-Aminomalonate semialdehyde + H+ + NADPH  (cytosol)
   Genes: DJGOON_02517

5. L-serine dehydrogenase (LSERDHr), EC 1.1.1.276
   NADP+ + L-Serine <-> 2-Aminomalonate semialdehyde + H+ + NADPH  (cytosol)
   Genes: DJGOON_02517 or DJGOON_03038

6. Phosphoglycerate dehydrogenase (PGCD), EC 1.1.1.95
   3-Phospho-D-glycerate + NAD+ -> 3-Phosphohydroxypyruvate + H+ + NADH  (cytosol)
   Genes: DJGOON_02532 or DJGOON_04354 or DJGOON_05614 or DJGOON_05936

7. Phosphoserine transaminase (PSERT), EC 2.6.1.52
   3-Phosphohydroxypyruvate + L-Glutamate -> 2-Oxoglutarate + O-Phospho-L-serine  (cytosol)
   Genes: DJGOON_03322

8. Phosphoserine phosphatase (L-serine) (PSP_L), EC 3.1.3.3
   H2O + O-Phospho-L-serine -> Phosphate + L-Serine  (cytosol)
   Genes: DJGOON_01678 or DJGOON_04293

9. L-serine deaminase (SERD_L), EC 4.3.1.15, 4.3.1.17, 4.3.1.19
   L-Serine -> Ammonium + Pyruvate  (cytosol)
   Genes: DJGOON_01937 or DJGOON_05264 or DJGOON_05831

10. Sarcosine oxidase (SARCOX), EC 1.5.3.1
   H2O + O2 + Sarcosine -> Formaldehyde + Glycine + Hydrogen peroxide  (cytosol)
   Genes: DJGOON_02111 or (DJGOON_00374 and DJGOON_03926)

11. D-serine deaminase (SERD_D), EC 4.3.1.18
   D-Serine -> Ammonium + Pyruvate  (cytosol)
   Genes: DJGOON_00862

12. S-2-hydroxyglutarate oxidase (SHGO)
   (S)-2-Hydroxyglutarate + O2 -> 2-Oxoglutarate + Hydrogen peroxide  (cytosol)
   Genes: DJGOON_03979

13. L-threonine dehydrogenase (THRD), EC 1.1.1.103
   NAD+ + L-Threonine -> L-2-Amino-3-oxobutanoate + H+ + NADH  (cytosol)
   Genes: DJGOON_03933 or DJGOON_03938